Path2Models BMID000000141625: Reactions with no subsystem (part 2 of 3)
Organism: Streptococcus suis (strain 05ZYH33)
430 reactions and 256 genes.

- H(+) + a cis,cis-delta17,29-3-oxo-C48:2-[acp] + NADPH ⇌ a cis,cis-delta17,29-3-hydroxyC48:2-[acp] + NADP(+) in the intracellular. MNXR64079_i (EC 1.1.1.100), encoded by MetaCyc_GHI8_1647_MONOMER or MetaCyc_GHI8_1863_MONOMER.
- H(+) + a cis,cis-delta11,23-3-oxo-C42:2-[acp] + NADPH ⇌ a cis,cis-delta11,23-3-hydroxyC42:2-[acp] + NADP(+) in the intracellular. MNXR64075_i (EC 1.1.1.100), encoded by MetaCyc_GHI8_1647_MONOMER or MetaCyc_GHI8_1863_MONOMER.
- H(+) + a cis,cis-delta21,39-3-oxo-C58:2-[acp] + NADPH ⇌ a cis,cis-delta21,39-3-hydroxyC58:2-[acp] + NADP(+) in the intracellular. MNXR64074_i (EC 1.1.1.100), encoded by MetaCyc_GHI8_1647_MONOMER or MetaCyc_GHI8_1863_MONOMER.
- H(+) + a cis,cis-delta9,27-3-oxo-C46:2-[acp] + NADPH ⇌ a cis,cis-delta9,27-3-hydroxyC46:2-[acp] + NADP(+) in the intracellular. MNXR64073_i (EC 1.1.1.100), encoded by MetaCyc_GHI8_1647_MONOMER or MetaCyc_GHI8_1863_MONOMER.
- H(+) + a cis,cis-delta15,27-3-oxo-C46:2-[acp] + NADPH ⇌ a cis,cis-delta15,27-3-hydroxyC46:2-[acp] + NADP(+) in the intracellular. MNXR64065_i (EC 1.1.1.100), encoded by MetaCyc_GHI8_1647_MONOMER or MetaCyc_GHI8_1863_MONOMER.
- NADPH + a 3-oxo-behenoyl-[acp] ⇌ NADP(+) + a (R)-3-hydroxybehenoyl-[acp] in the intracellular. MNXR24442_i (EC 1.1.1.100), encoded by MetaCyc_GHI8_1647_MONOMER or MetaCyc_GHI8_1863_MONOMER.
- H(+) + a cis,cis-delta19,37-3-oxo-C56:2-[acp] + NADPH ⇌ a cis,cis-delta19,37-3-hydroxy-C56:2-[acp] + NADP(+) in the intracellular. MNXR64059_i (EC 1.1.1.100), encoded by MetaCyc_GHI8_1647_MONOMER or MetaCyc_GHI8_1863_MONOMER.
- H(+) + a cis,cis-delta5,17-3-oxo-C36:2-[acp] + NADPH ⇌ a cis,cis-delta5,17-3-hydroxyC36:2[acp] + NADP(+) in the intracellular. MNXR64058_i (EC 1.1.1.100), encoded by MetaCyc_GHI8_1647_MONOMER or MetaCyc_GHI8_1863_MONOMER.
- H(+) + a cis,cis-delta7,25-3-oxo-C44:2-[acp] + NADPH ⇌ a cis,cis-delta7,25-3-hydroxyC44:2-[acp] + NADP(+) in the intracellular. MNXR64056_i (EC 1.1.1.100), encoded by MetaCyc_GHI8_1647_MONOMER or MetaCyc_GHI8_1863_MONOMER.
- H(+) + a cis-delta7-3-oxo-C26:1-[acp] + NADPH ⇌ a cis-delta7-3-hydroxyC26:1-[acp] + NADP(+) in the intracellular. MNXR64052_i (EC 1.1.1.100), encoded by MetaCyc_GHI8_1647_MONOMER or MetaCyc_GHI8_1863_MONOMER.
- H(+) + a cis-delta15-3-oxo-C34:1-[acp] + NADPH ⇌ a cis-delta15-3-hydroxyC34:1-[acp] + NADP(+) in the intracellular. MNXR64051_i (EC 1.1.1.100), encoded by MetaCyc_GHI8_1647_MONOMER or MetaCyc_GHI8_1863_MONOMER.
- H(+) + a cis-delta21-3-oxo-C40:1-[acp] + NADPH ⇌ a cis-delta21-3-hydroxyC40:1-[acp] + NADP(+) in the intracellular. MNXR64043_i (EC 1.1.1.100), encoded by MetaCyc_GHI8_1647_MONOMER or MetaCyc_GHI8_1863_MONOMER.
- H(+) + a cis,cis-delta7,19-3-oxo-C38:2-[acp] + NADPH ⇌ a cis,cis-delta7,19-3-hydroxyC38:2-[acp] + NADP(+) in the intracellular. MNXR64040_i (EC 1.1.1.100), encoded by MetaCyc_GHI8_1647_MONOMER or MetaCyc_GHI8_1863_MONOMER.
- H(+) + a cis-delta13-3-oxo-C32:1-[acp] + NADPH ⇌ a cis-delta13-3-hydroxyC32:1-[acp] + NADP(+) in the intracellular. MNXR64039_i (EC 1.1.1.100), encoded by MetaCyc_GHI8_1647_MONOMER or MetaCyc_GHI8_1863_MONOMER.
- H(+) + a cis,cis-delta9,21-3-oxo-C40:2-[acp] + NADPH ⇌ a cis,cis-delta9,21-3-hydroxyC40:2-[acp] + NADP(+) in the intracellular. MNXR64037_i (EC 1.1.1.100), encoded by MetaCyc_GHI8_1647_MONOMER or MetaCyc_GHI8_1863_MONOMER.
- H(+) + a cis-delta9-3-oxo-C28:1-[acp] + NADPH ⇌ a cis-delta9-3-hydroxyC28:1-[acp] + NADP(+) in the intracellular. MNXR64035_i (EC 1.1.1.100), encoded by MetaCyc_GHI8_1647_MONOMER or MetaCyc_GHI8_1863_MONOMER.
- H(+) + NADPH + a 3-oxo-palmitoyl-[acp] ⇌ an (R)-3-hydroxypalmitoyl-[acp] + NADP(+) in the intracellular. MNXR23882_i (EC 1.1.1.100), encoded by MetaCyc_GHI8_1647_MONOMER or MetaCyc_GHI8_1863_MONOMER.
- H2O + a trans hexadecenoyl-[acp] ⇌ an (R)-3-hydroxypalmitoyl-[acp] in the intracellular. MNXR20008_i (EC 4.2.1.59), no gene assigned.
- H(+) + a cis,cis-delta13,25-3-oxo-C44:2-[acp] + NADPH ⇌ a cis,cis-delta13,25-3-hydroxyC44:2-[acp] + NADP(+) in the intracellular. MNXR64031_i (EC 1.1.1.100), encoded by MetaCyc_GHI8_1647_MONOMER or MetaCyc_GHI8_1863_MONOMER.
- H(+) + NADPH + a 3-oxo-myristoyl-[acp] ⇌ NADP(+) + an (3R)-3-hydroxymyristoyl-[acp] in the intracellular. MNXR23878_i (EC 1.1.1.100), encoded by MetaCyc_GHI8_1647_MONOMER or MetaCyc_GHI8_1863_MONOMER.
- H2O + a trans tetradec-2-enoyl-[acp] ⇌ an (3R)-3-hydroxymyristoyl-[acp] in the intracellular. MNXR23879_i (EC 4.2.1.59), encoded by MetaCyc_GHI8_1860_MONOMER.
- H(+) + a cis,cis-delta17,35-3-oxo-C54:2-[acp] + NADPH ⇌ a cis,cis-delta17,35-3-hydroxyC54:2-[acp] + NADP(+) in the intracellular. MNXR64025_i (EC 1.1.1.100), encoded by MetaCyc_GHI8_1647_MONOMER or MetaCyc_GHI8_1863_MONOMER.
- H(+) + NADPH + a 3-oxo-dodecanoyl-[acp] ⇌ a (R)-3-hydroxydodecanoyl-[acp] + NADP(+) in the intracellular. MNXR23874_i (EC 1.1.1.100), encoded by MetaCyc_GHI8_1647_MONOMER or MetaCyc_GHI8_1863_MONOMER.
- H2O + a trans dodec-2-enoyl-[acp] ⇌ a (R)-3-hydroxydodecanoyl-[acp] in the intracellular. MNXR23875_i (EC 4.2.1.59), no gene assigned.
- H(+) + a cis,cis-delta5,23-3-oxo-C42:2-[acp] + NADPH ⇌ a cis,cis-delta5,23-3-hydroxyC42:2-[acp] + NADP(+) in the intracellular. MNXR64024_i (EC 1.1.1.100), encoded by MetaCyc_GHI8_1647_MONOMER or MetaCyc_GHI8_1863_MONOMER.
- H(+) + NADPH + a 3-oxo-decanoyl-[acp] ⇌ NADP(+) + an (R)-3-hydroxydecanoyl-[acp] in the intracellular. MNXR23871_i (EC 1.1.1.100), encoded by MetaCyc_GHI8_1647_MONOMER or MetaCyc_GHI8_1863_MONOMER.
- H2O + a trans-Δ2-decenoyl-[acp] ⇌ an (R)-3-hydroxydecanoyl-[acp] in the intracellular. MNXR20342_i (EC 4.2.1.59), no gene assigned.
- an (R)-3-hydroxydecanoyl-[acp] ⇌ a trans-Δ2-decenoyl-[acp] + H2O in the intracellular. FABAUNSATDEHYDR-RXN, no gene assigned.
- a cis-Δ3-decenoyl-[acp] ⇌ a trans-Δ2-decenoyl-[acp] in the intracellular. MNXR20037_i (EC 5.3.3.14), no gene assigned.
- H(+) + NADH(2-) + a trans-Δ2-decenoyl-[acp] ⇌ a decanoyl-[acp] + NAD(+) in the intracellular. MNXR23951_i (EC 1.3.1.9), no gene assigned.
- H(+) + a decanoyl-[acp] + malonyl-CoA ⇌ CoA + CO(2) + a 3-oxo-dodecanoyl-[acp] in the intracellular. MNXR63795_i (EC 2.3.1.41), encoded by MetaCyc_GHI8_1862_MONOMER or MetaCyc_GHI8_1867_MONOMER.
- CO(2) + a 3-oxo-dodecanoyl-[acp] + holo-[acyl-carrier protein] ⇌ a decanoyl-[acp] + a malonyl-[acp] in the intracellular. MNXR37883_i (EC 2.3.1.41), encoded by MetaCyc_GHI8_1862_MONOMER or MetaCyc_GHI8_1867_MONOMER.
- CoA + CO(2) + a 3-oxo-behenoyl-[acp] ⇌ icosanoyl-CoA(4-) + a malonyl-[acp] in the intracellular. MNXR24531_i (EC 2.3.1.41), encoded by MetaCyc_GHI8_1862_MONOMER or MetaCyc_GHI8_1867_MONOMER.
- a cis-delta13-C32:1-[acp] + a malonyl-[acp] ⇌ a cis-delta15-3-oxo-C34:1-[acp] + CO(2) + holo-[acyl-carrier protein] in the intracellular. MNXR64047_i (EC 2.3.1.41), encoded by MetaCyc_GHI8_1862_MONOMER or MetaCyc_GHI8_1867_MONOMER.
- a cis-delta5-C24:1-[acp] + a malonyl-[acp] ⇌ a cis-delta7-3-oxo-C26:1-[acp] + CO(2) + holo-[acyl-carrier protein] in the intracellular. MNXR64045_i (EC 2.3.1.41), encoded by MetaCyc_GHI8_1862_MONOMER or MetaCyc_GHI8_1867_MONOMER.
- a cis-docos-3-enoyl-[acp] + a malonyl-[acp] ⇌ a cis-delta5-3-oxo-C24:1-[acp] + CO(2) + holo-[acyl-carrier protein] in the intracellular. MNXR64038_i (EC 2.3.1.41), encoded by MetaCyc_GHI8_1862_MONOMER or MetaCyc_GHI8_1867_MONOMER.
- a cis-delta11-C30:1-[acp] + a malonyl-[acp] ⇌ a cis-delta13-3-oxo-C32:1-[acp] + CO(2) + holo-[acyl-carrier protein] in the intracellular. MNXR64034_i (EC 2.3.1.41), encoded by MetaCyc_GHI8_1862_MONOMER or MetaCyc_GHI8_1867_MONOMER.
- a cis-delta7-C26:1-[acp] + a malonyl-[acp] ⇌ a cis-delta9-3-oxo-C28:1-[acp] + CO(2) + holo-[acyl-carrier protein] in the intracellular. MNXR64033_i (EC 2.3.1.41), encoded by MetaCyc_GHI8_1862_MONOMER or MetaCyc_GHI8_1867_MONOMER.
- a cis-delta11-3-oxo-C30:1-[acp] + CO(2) + holo-[acyl-carrier protein] ⇌ a cis-delta9-C28:1-[acp] + a malonyl-[acp] in the intracellular. MNXR64020_i (EC 2.3.1.41), encoded by MetaCyc_GHI8_1862_MONOMER or MetaCyc_GHI8_1867_MONOMER.
- a cis-delta19-C38:1-[acp] + a malonyl-[acp] ⇌ a cis-delta21-3-oxo-C40:1-[acp] + CO(2) + holo-[acyl-carrier protein] in the intracellular. MNXR64018_i (EC 2.3.1.41), encoded by MetaCyc_GHI8_1862_MONOMER or MetaCyc_GHI8_1867_MONOMER.
- a cis-delta17-C36:1-[acp] + a malonyl-[acp] ⇌ a cis-delta19-3-oxo-C38:1-[acp] + CO(2) + holo-[acyl-carrier protein] in the intracellular. MNXR64009_i (EC 2.3.1.41), encoded by MetaCyc_GHI8_1862_MONOMER or MetaCyc_GHI8_1867_MONOMER.
- H(+) + a cis-delta19-3-oxo-C38:1-[acp] + NADPH ⇌ a cis-delta19-3-hydroxyC38:1-[acp] + NADP(+) in the intracellular. MNXR64012_i (EC 1.1.1.100), encoded by MetaCyc_GHI8_1647_MONOMER or MetaCyc_GHI8_1863_MONOMER.
- H(+) + a cis-delta11-3-oxo-C30:1-[acp] + NADPH ⇌ a cis-delta11-3-hydroxyC30:1-[acp] + NADP(+) in the intracellular. MNXR64021_i (EC 1.1.1.100), encoded by MetaCyc_GHI8_1647_MONOMER or MetaCyc_GHI8_1863_MONOMER.
- H(+) + NADPH + a 3-oxo-octanoyl-[acp] ⇌ a (R)-3-hydroxyoctanoyl-[acp] + NADP(+) in the intracellular. MNXR23868_i (EC 1.1.1.100), encoded by MetaCyc_GHI8_1647_MONOMER or MetaCyc_GHI8_1863_MONOMER.
- H2O + a trans oct-2-enoyl-[acp] ⇌ a (R)-3-hydroxyoctanoyl-[acp] in the intracellular. MNXR20007_i (EC 4.2.1.59), no gene assigned.
- H(+) + NADPH + a 3-oxo-hexanoyl-[acp] ⇌ an (R)-3-hydroxyhexanoyl-[acp] + NADP(+) in the intracellular. MNXR23864_i (EC 1.1.1.100), encoded by MetaCyc_GHI8_1647_MONOMER or MetaCyc_GHI8_1863_MONOMER.
- H2O + a trans hex-2-enoyl-[acp] ⇌ an (R)-3-hydroxyhexanoyl-[acp] in the intracellular. MNXR23865_i (EC 4.2.1.59), no gene assigned.
- H(+) + a cis,cis-delta15,33-3-oxo-C52:2-[acp] + NADPH ⇌ a cis,cis-delta15,33-3-hydroxy C52:2-[acp] + NADP(+) in the intracellular. MNXR64017_i (EC 1.1.1.100), encoded by MetaCyc_GHI8_1647_MONOMER or MetaCyc_GHI8_1863_MONOMER.
- H(+) + NADPH + an acetoacetyl-[acp] ⇌ NADP(+) + a (R)-3-hydroxybutanoyl-[acp] in the intracellular. MNXR23861_i (EC 1.1.1.100), encoded by MetaCyc_GHI8_1647_MONOMER or MetaCyc_GHI8_1863_MONOMER.
- H2O + a crotonyl-[acp] ⇌ a (R)-3-hydroxybutanoyl-[acp] in the intracellular. MNXR20006_i (EC 4.2.1.59), no gene assigned.
- H(+) + NADPH + a 3-oxo-docosapentaenoyl [acp] ⇌ NADP(+) + 3R-hydroxy-docosapentaenoyl [acp] in the intracellular. MNXR62742_i (EC 1.1.1.100), encoded by MetaCyc_GHI8_1647_MONOMER or MetaCyc_GHI8_1863_MONOMER.
- H(+) + a cis,cis-delta13,31-3-oxo-C50:2-[acp] + NADPH ⇌ a cis,cis-delta13,31-3-hydroxy C50:2-[acp] + NADP(+) in the intracellular. MNXR64011_i (EC 1.1.1.100), encoded by MetaCyc_GHI8_1647_MONOMER or MetaCyc_GHI8_1863_MONOMER.
- H(+) + NADPH + 3-oxo-eicosatrienoyl-CoA ⇌ NADP(+) + 3-hydroxy-eicosatrienoyl-CoA in the intracellular. MNXR62733_i (EC 1.1.1.100), encoded by MetaCyc_GHI8_1647_MONOMER or MetaCyc_GHI8_1863_MONOMER.
- H(+) + a 3-oxo-cis-Δ5-dodecenoyl-[acp] + NADPH ⇌ a 3R-hydroxy cis Δ5-dodecenoyl-[acp] + NADP(+) in the intracellular. MNXR24130_i (EC 1.1.1.100), encoded by MetaCyc_GHI8_1647_MONOMER or MetaCyc_GHI8_1863_MONOMER.
- a trans-Δ3-cis-Δ5-dodecenoyl-[acp] + H2O ⇌ a 3R-hydroxy cis Δ5-dodecenoyl-[acp] in the intracellular. MNXR24131_i (EC 4.2.1.59), no gene assigned.
- H(+) + NADPH + (8Z,11Z,14Z)-3-oxoicosa-8,11,14-trienoyl-CoA ⇌ NADP(+) + 3-hydroxy-dihomo γ-linolenoyl-CoA in the intracellular. MNXR62721_i (EC 1.1.1.-), encoded by MetaCyc_GHI8_1647_MONOMER or MetaCyc_GHI8_1863_MONOMER.
- H(+) + a 3-oxo-stearoyl-[acp] + NADPH ⇌ a (R)-3-hydroxystearoyl-[acp] + NADP(+) in the intracellular. MNXR23932_i (EC 1.1.1.100), encoded by MetaCyc_GHI8_1647_MONOMER or MetaCyc_GHI8_1863_MONOMER.
- a trans-octadec-2-enoyl-[acp] + H2O ⇌ a (R)-3-hydroxystearoyl-[acp] in the intracellular. MNXR23933_i (EC 4.2.1.59), no gene assigned.
- H(+) + a 3-oxo-pimelyl-[acp] methyl ester + NADPH ⇌ a 3R-hydroxypimelyl-[acp] methyl ester + NADP(+) in the intracellular. MNXR21510_i (EC 1.1.1.100), encoded by MetaCyc_GHI8_1647_MONOMER or MetaCyc_GHI8_1863_MONOMER.
- H(+) + a 3-oxo-cis-vaccenoyl-[acp] + NADPH ⇌ a (R)-3-hydroxy-cis-vaccenoyl-[acp] + NADP(+) in the intracellular. MNXR23892_i (EC 1.1.1.100), encoded by MetaCyc_GHI8_1647_MONOMER or MetaCyc_GHI8_1863_MONOMER.
- a (R)-3-hydroxy-cis-vaccenoyl-[acp] ⇌ a cis-vaccen-2-enoyl-[acp] + H2O in the intracellular. MNXR23893_i (EC 4.2.1.59), no gene assigned.
- H(+) + a cis-vaccen-2-enoyl-[acp] + NADPH ⇌ a cis-vaccenoyl-[acp] + NADP(+) in the intracellular. MNXR23894_i, no gene assigned.
- H(+) + cis-vaccenate + holo-[acyl-carrier protein] ⇌ a cis-vaccenoyl-[acp] + H2O in the intracellular. MNXR37890_i (EC 3.1.2.14), no gene assigned.
- H(+) + a 3-oxo-glutaryl-[acp] methyl ester + NADPH ⇌ a 3R-hydroxyglutaryl-[acp] methyl ester + NADP(+) in the intracellular. MNXR21506_i (EC 1.1.1.100), encoded by MetaCyc_GHI8_1647_MONOMER or MetaCyc_GHI8_1863_MONOMER.
- H(+) + a 3-oxo-petroslinoyl-[acp] + NADPH ⇌ a (R)-3-hydroxypetroselinoyl-[acp] + NADP(+) in the intracellular. MNXR23888_i (EC 1.1.1.100), encoded by MetaCyc_GHI8_1647_MONOMER or MetaCyc_GHI8_1863_MONOMER.
- H(+) + a 3-oxo-cis-Δ9-hexadecenoyl-[acp] + NADPH ⇌ a 3R-hydroxy cis Δ9-hexadecenoyl-[acp] + NADP(+) in the intracellular. MNXR20969_i (EC 1.1.1.100), encoded by MetaCyc_GHI8_1647_MONOMER or MetaCyc_GHI8_1863_MONOMER.
- a 3R-hydroxy cis Δ9-hexadecenoyl-[acp] ⇌ a trans-Δ3-cis-Δ9-hexadecenoyl-[acp] + H2O in the intracellular. MNXR20970_i (EC 4.2.1.59), no gene assigned.
- H(+) + a trans-Δ3-cis-Δ9-hexadecenoyl-[acp] + NADPH ⇌ NADP(+) + a palmitoleoyl-[acp] in the intracellular. MNXR20971_i (EC 1.3.1.10), no gene assigned.
- a 3-oxo-cis-vaccenoyl-[acp] + CO(2) + holo-[acyl-carrier protein] ⇌ a palmitoleoyl-[acp] + a malonyl-[acp] in the intracellular. MNXR36778_i (EC 2.3.1.179), no gene assigned.
- H2O + a palmitoleoyl-[acp] ⇌ H(+) + holo-[acyl-carrier protein] + palmitoleate in the intracellular. MNXR37888_i (EC 3.1.2.14), no gene assigned.
- CO(2) + a 3-oxo-palmitoyl-[acp] + holo-[acyl-carrier protein] ⇌ a myristoyl-[acp] + a malonyl-[acp] in the intracellular. MNXR37885_i (EC 2.3.1.41), encoded by MetaCyc_GHI8_1862_MONOMER or MetaCyc_GHI8_1867_MONOMER.
- H(+) + a myristoyl-[acp] + malonyl-CoA ⇌ CoA + CO(2) + a 3-oxo-palmitoyl-[acp] in the intracellular. MNXR63797_i (EC 2.3.1.41), encoded by MetaCyc_GHI8_1862_MONOMER or MetaCyc_GHI8_1867_MONOMER.
- H(+) + a dodecanoyl-[acp] + malonyl-CoA ⇌ CoA + CO(2) + a 3-oxo-myristoyl-[acp] in the intracellular. MNXR63796_i (EC 2.3.1.41), encoded by MetaCyc_GHI8_1862_MONOMER or MetaCyc_GHI8_1867_MONOMER.
- CO(2) + a 3-oxo-myristoyl-[acp] + holo-[acyl-carrier protein] ⇌ a dodecanoyl-[acp] + a malonyl-[acp] in the intracellular. MNXR37884_i (EC 2.3.1.41), encoded by MetaCyc_GHI8_1862_MONOMER or MetaCyc_GHI8_1867_MONOMER.
- CO(2) + a 3-oxo-decanoyl-[acp] + holo-[acyl-carrier protein] ⇌ an octanoyl-[acp] + a malonyl-[acp] in the intracellular. MNXR37882_i (EC 2.3.1.41), encoded by MetaCyc_GHI8_1862_MONOMER or MetaCyc_GHI8_1867_MONOMER.
- H(+) + an octanoyl-[acp] + malonyl-CoA ⇌ CoA + CO(2) + a 3-oxo-decanoyl-[acp] in the intracellular. MNXR63794_i (EC 2.3.1.41), encoded by MetaCyc_GHI8_1862_MONOMER or MetaCyc_GHI8_1867_MONOMER.
- H(+) + a hexanoyl-[acp] + malonyl-CoA ⇌ CoA + CO(2) + a 3-oxo-octanoyl-[acp] in the intracellular. MNXR63793_i (EC 2.3.1.41), encoded by MetaCyc_GHI8_1862_MONOMER or MetaCyc_GHI8_1867_MONOMER.
- CO(2) + a 3-oxo-octanoyl-[acp] + holo-[acyl-carrier protein] ⇌ a malonyl-[acp] + a hexanoyl-[acp] in the intracellular. MNXR37881_i (EC 2.3.1.41), encoded by MetaCyc_GHI8_1862_MONOMER or MetaCyc_GHI8_1867_MONOMER.
- CO(2) + a 3-oxo-hexanoyl-[acp] + holo-[acyl-carrier protein] ⇌ a butyryl-[acp] + a malonyl-[acp] in the intracellular. MNXR37880_i (EC 2.3.1.41), encoded by MetaCyc_GHI8_1862_MONOMER or MetaCyc_GHI8_1867_MONOMER.
- H(+) + a butyryl-[acp] + malonyl-CoA ⇌ CoA + CO(2) + a 3-oxo-hexanoyl-[acp] in the intracellular. MNXR63792_i (EC 2.3.1.41), encoded by MetaCyc_GHI8_1862_MONOMER or MetaCyc_GHI8_1867_MONOMER.
- H(+) + a palmitoyl-[acp] + malonyl-CoA ⇌ a 3-oxo-stearoyl-[acp] + CoA + CO(2) in the intracellular. MNXR63788_i (EC 2.3.1.41), encoded by MetaCyc_GHI8_1862_MONOMER or MetaCyc_GHI8_1867_MONOMER.
- a 3-oxo-pimelyl-[acp] methyl ester + CO(2) + holo-[acyl-carrier protein] ⇌ a glutaryl-[acp] methyl ester + a malonyl-[acp] in the intracellular. MNXR37413_i (EC 2.3.1.41), encoded by MetaCyc_GHI8_1862_MONOMER or MetaCyc_GHI8_1867_MONOMER.
- a 3-oxo-cis-Δ9-hexadecenoyl-[acp] + CO(2) + holo-[acyl-carrier protein] ⇌ a cis-Δ7-tetradecenoyl-[acp] + a malonyl-[acp] in the intracellular. MNXR37316_i (EC 2.3.1.41), encoded by MetaCyc_GHI8_1862_MONOMER or MetaCyc_GHI8_1867_MONOMER.
- H(+) + a trans-Δ3-cis-Δ7-tetradecenoyl-[acp] + NADPH ⇌ a cis-Δ7-tetradecenoyl-[acp] + NADP(+) in the intracellular. MNXR20967_i (EC 1.3.1.10), no gene assigned.
- H(+) + a 3-oxo-cis-Δ7-tetradecenoyl-[acp] + NADPH ⇌ a 3R-hydroxy cis Δ7-tetradecenoyl-[acp] + NADP(+) in the intracellular. MNXR20965_i (EC 1.1.1.100), encoded by MetaCyc_GHI8_1647_MONOMER or MetaCyc_GHI8_1863_MONOMER.
- a 3R-hydroxy cis Δ7-tetradecenoyl-[acp] ⇌ a trans-Δ3-cis-Δ7-tetradecenoyl-[acp] + H2O in the intracellular. MNXR20966_i (EC 4.2.1.59), no gene assigned.
- H(+) + NADPH + a 3-oxoacyl-[acp] ⇌ NADP(+) + a (3R)-3-hydroxyacyl-[acyl-carrier protein] in the intracellular. MNXR19616_i (EC 1.1.1.100), encoded by MetaCyc_GHI8_1647_MONOMER or MetaCyc_GHI8_1863_MONOMER.
- H2O + a trans-2-enoyl-[acyl-carrier protein] ⇌ a (3R)-3-hydroxyacyl-[acyl-carrier protein] in the intracellular. MNXR19611_i (EC 4.2.1.59), no gene assigned.
- H(+) + a trans-Δ3-cis-Δ5-dodecenoyl-[acp] + NADPH ⇌ a cis-Δ5-dodecenoyl-[acp] + NADP(+) in the intracellular. MNXR24132_i (EC 1.3.1.10), no gene assigned.
- a 3-oxo-cis-Δ7-tetradecenoyl-[acp] + CO(2) + holo-[acyl-carrier protein] ⇌ a cis-Δ5-dodecenoyl-[acp] + a malonyl-[acp] in the intracellular. MNXR37315_i (EC 2.3.1.41), encoded by MetaCyc_GHI8_1862_MONOMER or MetaCyc_GHI8_1867_MONOMER.
- CO(2) + an acetoacetyl-[acp] + holo-[acyl-carrier protein] ⇌ acetyl-[acyl-carrier protein] + a malonyl-[acp] in the intracellular. MNXR47463_i (EC 2.3.1.41), encoded by MetaCyc_GHI8_1862_MONOMER or MetaCyc_GHI8_1867_MONOMER.
- CO(2) + a 3-oxoacyl-[acp] + holo-[acyl-carrier protein] ⇌ a malonyl-[acp] + acyl-[acyl-carrier protein] in the intracellular. MNXR61508_i (EC 2.3.1.41), encoded by MetaCyc_GHI8_1862_MONOMER or MetaCyc_GHI8_1867_MONOMER.
- CO(2) + holo-[acyl-carrier protein] + a 3-oxo-docosapentaenoyl [acp] ⇌ a malonyl-[acp] + an eicosapentaenoyl-[acp] in the intracellular. MNXR62741_i, no gene assigned.
- a linolenoyl [acp] + a malonyl-[acp] ⇌ 3-oxo-eicosatrienoyl [acp]: + holo-[acyl-carrier protein] + CO(2) in the intracellular. RXN-12993, no gene assigned.
- H2O + a palmitoyl-[acp] ⇌ H(+) + palmitate + holo-[acyl-carrier protein] in the intracellular. MNXR37887_i (EC 3.1.2.14), no gene assigned.
- petroselinate + holo-[acyl-carrier protein] ⇌ a petroselinoyl-[acp] + H2O in the intracellular. MNXR37889_i (EC 3.1.2.14), no gene assigned.
- a 3-oxo-petroslinoyl-[acp] + CO(2) + holo-[acyl-carrier protein] ⇌ a Δ4-hexadecenoyl-[acp] + a malonyl-[acp] in the intracellular. MNXR37790_i, no gene assigned.
- a cis-Δ3-decenoyl-[acp] + a malonyl-[acp] ⇌ a 3-oxo-cis-Δ5-dodecenoyl-[acp] + CO(2) + holo-[acyl-carrier protein] in the intracellular. MNXR37931_i, no gene assigned.
- H2O + a stearoyl-[acp] ⇌ H(+) + stearate + holo-[acyl-carrier protein] in the intracellular. MNXR63775_i (EC 3.1.2.14), no gene assigned.
- holo-[acyl-carrier protein] + malonyl-CoA ⇌ CoA + a malonate decarboxylase (malonyl form) in the intracellular. MNXR63809_i (EC 2.3.1.-), encoded by MetaCyc_GHI8_1864_MONOMER.
- H(+) + holo-[acyl-carrier protein] + malonyl-CoA ⇌ CoA + a malonyl-[acp] in the intracellular. MNXR62017_i (EC 2.3.1.39), encoded by MetaCyc_GHI8_1864_MONOMER.
- glycine + a [glycine-cleavage complex H protein] N6-lipoyl-L-lysine ⇌ a [glycine-cleavage complex H protein] N6-aminomethyldihydrolipoyl-L-lysine + CO(2) in the intracellular. MNXR20389_i (EC 1.4.4.2), no gene assigned.
- H(+) + 3-methyl-2-oxobutanoate + an [apo BCAA dehydrogenase E2 protein] N6-lipoyl-L-lysine ⇌ an [apo BCAA dehydrogenase E2 protein] N6-S-[2-methylpropanoyl]dihydrolipoyl-L-lysine + CO(2) in the intracellular. MNXR61463_i (EC 1.2.4.4), no gene assigned.
- isobutyryl-CoA + an [apo BCAA dehydrogenase E2 protein] N6-dihydrolipoyl-L-lysine ⇌ an [apo BCAA dehydrogenase E2 protein] N6-S-[2-methylpropanoyl]dihydrolipoyl-L-lysine + CoA in the intracellular. MNXR19382_i (EC 2.3.1.168), no gene assigned.
- (S)-3-methyl-2-oxovalerate + an [apo BCAA dehydrogenase E2 protein] N6-lipoyl-L-lysine ⇌ [lipoamide acyltransferase] N6-S-[2-methylbutanoyl]dihydrolipoyl-L-lysine + CO(2) in the intracellular. MNXR20554_i (EC 1.2.4.4), encoded by MetaCyc_GHI8_1899_MONOMER.
- H(+) + NADH(2-) + a crotonyl-[acp] ⇌ a butyryl-[acp] + NAD(+) in the intracellular. MNXR23948_i (EC 1.3.1.9), no gene assigned.
- H(+) + NADH(2-) + an [apo BCAA dehydrogenase E2 protein] N6-lipoyl-L-lysine ⇌ an [apo BCAA dehydrogenase E2 protein] N6-dihydrolipoyl-L-lysine + NAD(+) in the intracellular. MNXR22918_i (EC 1.8.1.4), no gene assigned.
- H(+) + NADH(2-) + a trans hexadecenoyl-[acp] ⇌ a palmitoyl-[acp] + NAD(+) in the intracellular. MNXR23954_i (EC 1.3.1.9), no gene assigned.
- H(+) + NADH(2-) + a trans tetradec-2-enoyl-[acp] ⇌ a myristoyl-[acp] + NAD(+) in the intracellular. MNXR23953_i (EC 1.3.1.9), no gene assigned.
- H(+) + NADH(2-) + a trans dodec-2-enoyl-[acp] ⇌ a dodecanoyl-[acp] + NAD(+) in the intracellular. MNXR23952_i (EC 1.3.1.9), no gene assigned.
- H(+) + NADH(2-) + a trans oct-2-enoyl-[acp] ⇌ an octanoyl-[acp] + NAD(+) in the intracellular. MNXR23950_i (EC 1.3.1.9), no gene assigned.
- H(+) + NADH(2-) + a trans hex-2-enoyl-[acp] ⇌ a hexanoyl-[acp] + NAD(+) in the intracellular. MNXR23949_i (EC 1.3.1.9), no gene assigned.
- H(+) + NADH(2-) + a trans-octadec-2-enoyl-[acp] ⇌ a stearoyl-[acp] + NAD(+) in the intracellular. MNXR23934_i (EC 1.3.1.9), no gene assigned.
- an alkylamine + a [protein]-L-glutamine ⇌ NH4(+) + a protein-N5-alkylglutamine in the intracellular. MNXR61515_i (EC 2.3.2.13), encoded by MetaCyc_GHI8_1151_MONOMER.
- H(+) + isobutyryl-CoA + FAD ⇌ H(+) + FADH2 + methylacrylyl-CoA in the intracellular. MNXR62024_i (EC 1.3.8.-), no gene assigned.
- H2O + methylacrylyl-CoA ⇌ 3-hydroxy-2-methylpropanoyl-CoA(4-) in the intracellular. MNXR62029_i (EC 4.2.1.17), encoded by MetaCyc_GHI8_1869_MONOMER.
- H(+) + CoA + 3-hydroxy-2-isobutyrate ⇌ 3-hydroxy-2-methylpropanoyl-CoA(4-) + H2O in the intracellular. 3-Hydroxy-2-methylpropanoyl-CoA hydrolase (EC 3.1.2.4), encoded by MetaCyc_GHI8_1869_MONOMER.
- NADH(2-) + H2O ⇌ (6R)-6beta-hydroxy-1,4,5,6-tetrahydronicotinamide adenine dinucleotide in the intracellular. MNXR22349_i, no gene assigned.
- NADH(2-) + H2O ⇌ (6S)-6beta-hydroxy-1,4,5,6-tetrahydronicotinamide adenine dinucleotide in the intracellular. MNXR22348_i, no gene assigned.
- H(+) + an apo glycine-cleavage complex H protein + lipoate + ATP ⇌ diphosphate(3-) + AMP + a [glycine-cleavage complex H protein] N6-lipoyl-L-lysine in the intracellular. MNXR24114_i (EC 2.7.7.63), encoded by MetaCyc_GHI8_1896_MONOMER.
- AMP + a [glycine-cleavage complex H protein] N6-lipoyl-L-lysine ⇌ an apo glycine-cleavage complex H protein + lipoyl-AMP(1-) in the intracellular. MNXR62758_i (EC 2.7.7.63), no gene assigned.
- AMP + a [lipoyl-carrier protein] N6-lipoyl-L-lysine ⇌ lipoyl-AMP(1-) + lipoylprotein in the intracellular. MNXR63595_i (EC 2.7.7.63), encoded by MetaCyc_GHI8_365_MONOMER or MetaCyc_GHI8_1896_MONOMER.
- ATP + octanoate + lipoylprotein ⇌ diphosphate(3-) + AMP + a [lipoyl-carrier protein] N6-octanoyl-L-lysine in the intracellular. MNXR63877_i, encoded by MetaCyc_GHI8_1896_MONOMER.
- 2 5'-deoxyadenosine + 2 L-methionine zwitterion + a [lipoyl-carrier protein] N6-lipoyl-L-lysine ⇌ 2 S-adenosyl-L-methionine + a [lipoyl-carrier protein] N6-octanoyl-L-lysine + 2 hydrogen sulfide in the intracellular. MNXR63990_i (EC 2.8.1.8), no gene assigned.
- H(+) + S-adenosyl-L-homocysteine + tRNA containing 5-methylaminomethyl-2-thiouridylate ⇌ S-adenosyl-L-methionine + a tRNA containing 5-aminomethyl-2-thiouridine in the intracellular. S-adenosyl-L-methionine:tRNA 5-methylaminomethyl-2-thiouridine methyltransferase (EC 2.1.1.61), encoded by MetaCyc_GHI8_2230_MONOMER.
- polynucleotide + S-adenosyl-L-methionine ⇌ S-adenosyl-L-homocysteine + tRNA containing 5-methylaminomethyl-2-thiouridylate in the intracellular. 2.1.1.61-RXN, encoded by MetaCyc_GHI8_2230_MONOMER.
- S-adenosyl-L-homocysteine + N7-methylguanine46 in tRNA ⇌ guanine46 in tRNA + S-adenosyl-L-methionine in the intracellular. MNXR24845_i (EC 2.1.1.33), encoded by MetaCyc_GHI8_1911_MONOMER.
- 2 H(+) + an epoxyqueuosine34 in tRNA + adenine + L-methionine zwitterion ⇌ a 7-aminomethyl-7-deazaguanosine34 in tRNA + S-adenosyl-L-methionine in the intracellular. MNXR24120_i (EC 2.4.99.17), encoded by MetaCyc_GHI8_692_MONOMER.
- 7-ammoniomethyl-7-deazaguanine + a guanine34 in tRNA ⇌ a 7-aminomethyl-7-deazaguanosine34 in tRNA + guanine in the intracellular. MNXR63854_i (EC 2.4.2.29), encoded by MetaCyc_GHI8_1434_MONOMER.
- H2O + guanosine ⇌ aldehydo-D-ribose + guanine in the intracellular. MNXR24172_i (EC 3.2.2.1), no gene assigned.
- beta-D-ribose ⇌ aldehydo-D-ribose in the intracellular. MNXR24255_i, no gene assigned.
- H(+) + ribose-1-arsenate + dihydrolipoate ⇌ lipoate + aldehydo-D-ribose + arsenite(1-) in the intracellular. MNXR22786_i, encoded by MetaCyc_GHI8_729_MONOMER or MetaCyc_GHI8_1037_MONOMER or MetaCyc_GHI8_1507_MONOMER.
- H2O + uridine ⇌ uracil + aldehydo-D-ribose in the intracellular. MNXR6175_i (EC 3.2.2.3), no gene assigned.
- H2O + adenosine ⇌ adenine + aldehydo-D-ribose in the intracellular. MNXR20082_i (EC 3.2.2.7), no gene assigned.
- uracil + an AP(apurinic or apyrimidinic) site created by glycosylic bond cleavage ⇌ a DNA with uracil in the intracellular. MNXR24137_i (EC 3.2.2.27), encoded by MetaCyc_GHI8_1063_MONOMER or MetaCyc_GHI8_1520_MONOMER.
- H(+) + queuine + a guanine34 in tRNA ⇌ guanine + queuosine at position 34 of a tRNA in the intracellular. MNXR62085_i (EC 2.4.2.29), encoded by MetaCyc_GHI8_1434_MONOMER.
- an epoxyqueuosine34 in tRNA ⇌ queuosine at position 34 of a tRNA in the intracellular. MNXR49556_i, encoded by MetaCyc_GHI8_1474_MONOMER.
- S-adenosyl-L-homocysteine + a methylated methyl acceptor ⇌ S-adenosyl-L-methionine + a demethylated methyl acceptor in the intracellular. MNXR49698_i (EC 2.1.1.-), no gene assigned.
- H(+) + S-adenosyl-L-homocysteine + N1-methylguanine9 in tRNA ⇌ guanine9 in tRNA + S-adenosyl-L-methionine in the intracellular. MNXR57541_i (EC 2.1.1.221), encoded by MetaCyc_GHI8_880_MONOMER.
- S-adenosyl-L-methionine + a reduced flavodoxin + a [formate C acetyltransferase]-glycine ⇌ a [formate C acetyltransferase]-glycin -2-yl radical + a flavodoxin semiquinone + 5'-deoxyadenosine + L-methionine zwitterion in the intracellular. MNXR49917_i (EC 1.97.1.4), encoded by MetaCyc_GHI8_765_MONOMER or MetaCyc_GHI8_1727_MONOMER.
- H2O + a protein with N-terminal methionine ⇌ L-methionine zwitterion + a peptide in the intracellular. MNXR61744_i (EC 3.4.11.18), encoded by MetaCyc_GHI8_1677_MONOMER.
- L-methionine zwitterion + thioredoxin disulfide + H2O ⇌ L-methionine (S)-S-oxide zwitterion + thioredoxin in the intracellular. RXN-8669, encoded by MetaCyc_GHI8_302_MONOMER.
- thioredoxin + a protein-L-methionine-(S)-S-oxide ⇌ thioredoxin disulfide + H2O + L-methionine zwitterion in the intracellular. MNXR63596_i (EC 1.8.4.11), encoded by MetaCyc_GHI8_302_MONOMER.
- thioredoxin + a protein-L-methionine-(R)-S-oxide ⇌ thioredoxin disulfide + H2O + L-methionine zwitterion in the intracellular. MNXR61474_i (EC 1.8.4.12), encoded by MetaCyc_GHI8_302_MONOMER.
- thioredoxin + ribonucleoside diphosphate ⇌ thioredoxin disulfide + H2O + 2'-deoxyribonucleoside diphosphate in the intracellular. 2'-Deoxyribonucleoside diphosphate:oxidized-thioredoxin 2'-oxidoreductase (EC 1.17.4.1), encoded by MetaCyc_GHI8_1267_MONOMER or MetaCyc_GHI8_1269_MONOMER.
- thioredoxin ⇌ thioredoxin disulfide + 2 e(-) in the intracellular. MNXR64198_i, no gene assigned.
- H2O + protein polypeptide chain ⇌ a peptide in the intracellular. MNXR61807_i (EC 3.4.24.-, 3.4.24.55, 3.4.24.76, 3.4.24.77), encoded by MetaCyc_GHI8_1035_MONOMER or MetaCyc_GHI8_1739_MONOMER.
- protein polypeptide chain ⇌ a peptide in the intracellular. MNXR61742_i (EC 3.4.11.15, 3.4.11.20, 3.4.11.21, 3.4.11.3, 3.4.11.6, 3.4.18.1, 3.4.21.-, 3.4.21.1, 3.4.21.10, 3.4.21.100, 3.4.21.102, 3.4.21.103, 3.4.21.106, 3.4.21.107, 3.4.21.108, 3.4.21.109, 3.4.21.112, 3.4.21.117, 3.4.21.118, 3.4.21.12, 3.4.21.19, 3.4.21.2, 3.4.21.20, 3.4.21.25, 3.4.21.26, 3.4.21.3, 3.4.21.34, 3.4.21.35, 3.4.21.36, 3.4.21.37, 3.4.21.39, 3.4.21.4, 3.4.21.48, 3.4.21.49, 3.4.21.50, 3.4.21.53, 3.4.21.57, 3.4.21.59, 3.4.21.61, 3.4.21.62, 3.4.21.63, 3.4.21.64, 3.4.21.65, 3.4.21.66, 3.4.21.67, 3.4.21.70, 3.4.21.71, 3.4.21.76, 3.4.21.78, 3.4.21.79, 3.4.21.80, 3.4.21.81, 3.4.21.82, 3.4.21.90, 3.4.21.91, 3.4.21.92, 3.4.21.93, 3.4.21.94, 3.4.21.96, 3.4.21.97, 3.4.21.99, 3.4.22.1, 3.4.22.10, 3.4.22.15, 3.4.22.16, 3.4.22.2, 3.4.22.25, 3.4.22.27, 3.4.22.3, 3.4.22.30, 3.4.22.31, 3.4.22.32, 3.4.22.33, 3.4.22.34, 3.4.22.35, 3.4.22.37, 3.4.22.38, 3.4.22.39, 3.4.22.41, 3.4.22.42, 3.4.22.43, 3.4.22.44, 3.4.22.46, 3.4.22.47, 3.4.22.48, 3.4.22.50, 3.4.22.51, 3.4.22.52, 3.4.22.6, 3.4.22.67, 3.4.22.7, 3.4.22.8, 3.4.23.1, 3.4.23.12, 3.4.23.16, 3.4.23.18, 3.4.23.19, 3.4.23.2, 3.4.23.20, 3.4.23.21, 3.4.23.22, 3.4.23.23, 3.4.23.24, 3.4.23.25, 3.4.23.26, 3.4.23.28, 3.4.23.29, 3.4.23.3, 3.4.23.30, 3.4.23.31, 3.4.23.32, 3.4.23.34, 3.4.23.40, 3.4.23.41, 3.4.23.42, 3.4.23.44, 3.4.23.47, 3.4.23.49, 3.4.23.5, 3.4.24.1, 3.4.24.11, 3.4.24.12, 3.4.24.15, 3.4.24.17, 3.4.24.18, 3.4.24.20, 3.4.24.21, 3.4.24.22, 3.4.24.23, 3.4.24.24, 3.4.24.25, 3.4.24.26, 3.4.24.27, 3.4.24.28, 3.4.24.29, 3.4.24.30, 3.4.24.31, 3.4.24.33, 3.4.24.34, 3.4.24.35, 3.4.24.36, 3.4.24.37, 3.4.24.38, 3.4.24.39, 3.4.24.40, 3.4.24.41, 3.4.24.42, 3.4.24.43, 3.4.24.44, 3.4.24.45, 3.4.24.46, 3.4.24.47, 3.4.24.48, 3.4.24.49, 3.4.24.50, 3.4.24.51, 3.4.24.52, 3.4.24.53, 3.4.24.54, 3.4.24.6, 3.4.24.60, 3.4.24.61, 3.4.24.62, 3.4.24.63, 3.4.24.65, 3.4.24.66, 3.4.24.67, 3.4.24.69, 3.4.24.72, 3.4.24.73, 3.4.24.74, 3.4.24.78, 3.4.24.81, 3.4.24.83, 3.4.24.85, 3.4.25.1, 5.3.4.1), encoded by MetaCyc_GHI8_1035_MONOMER or MetaCyc_GHI8_1739_MONOMER.